Alanine, aspartate and glutamate metabolism in Aquabacterium sp. NJ1
Subsystem of 1538295.0 (lanl/friendlyNets), a genome-scale metabolic model of Aquabacterium sp. NJ1. It holds 15 reactions and 19 genes.
The model file names no subsystems; reactions are grouped by the subsystem or pathway that their identifiers have in BiGG, VMH, KEGG or MetaCyc, so a group may be only a fragment of its pathway.

- NADP + 4-Oxobutanoate + H2O → NADPH + Succinate + 2 H+ in the cytosol. Succinate-semialdehyde:NADP+ oxidoreductase (EC 1.2.1.16, 1.2.1.79), encoded by KGM41556.1.
- H2O + 2 ATP + CO2 + NH3 → Carbamoylphosphate + 2 ADP + Phosphate + 3 H+ in the cytosol. Carbon-dioxide:ammonia ligase (ADP-forming,carbamate-phosphorylating) (EC 6.3.4.16, 6.3.4.16-), encoded by KGM39167.1.
- O2 + H2O + L-Aspartate → NH3 + H2O2 + Oxaloacetate in the cytosol. L-Aspartic acid:oxygen oxidoreductase (deaminating) (EC 1.4.3.16, 1.4.3.2), encoded by KGM39397.1.
- 2-Oxoglutarate + L-Aspartate ⇌ L-Glutamate + Oxaloacetate in the cytosol. L-Aspartate:2-oxoglutarate aminotransferase (EC 2.6.1.1), encoded by KGM40570.1.
- 2-Oxoglutarate + L-Alanine ⇌ Pyruvate + L-Glutamate in the cytosol. L-Alanine:2-oxoglutarate aminotransferase (EC 2.6.1.2), encoded by KGM40578.1 or KGM39496.1.
- L-Glutamine + D-fructose-6-phosphate ⇌ L-Glutamate + D-Glucosamine phosphate in the cytosol. L-glutamine:D-fructose-6-phosphate isomerase (deaminating) (EC 2.6.1.16), encoded by KGM40875.1.
- ATP + NH3 + L-Glutamate → ADP + Phosphate + L-Glutamine + H+ in the cytosol. L-Glutamate:ammonia ligase (ADP-forming) (EC 6.3.1.2), encoded by KGM39346.1 or KGM41617.1.
- H2O + L-Glutamine → NH3 + L-Glutamate in the cytosol. L-Glutamine amidohydrolase (EC 3.5.1.2, 3.5.1.38, 6.3.5.4), encoded by KGM42114.1 or KGM42411.1 or KGM39119.1 or KGM39120.1.
- H2O + NADP + L-Glutamate ⇌ NADPH + NH3 + 2-Oxoglutarate + H+ in the cytosol. L-Glutamate:NADP+ oxidoreductase (deaminating) (EC 1.4.1.3, 1.4.1.4), encoded by KGM39805.1 or KGM39035.1 or KGM41960.1.
- NADP + 2 L-Glutamate ⇌ NADPH + 2-Oxoglutarate + L-Glutamine + H+ in the cytosol. L-Glutamate:NADP+ oxidoreductase (transaminating) (EC 1.4.1.13), encoded by KGM39805.1 and (KGM39035.1 or KGM41960.1).
- 6-O-phosphonato-beta-D-fructofuranose + L-Glutamine → L-Glutamate + D-Glucosamine phosphate in the cytosol. L-glutamine:D-fructose-6-phosphate isomerase (deaminating) (EC 2.6.1.16), no gene assigned.
- L-Argininosuccinate ⇌ L-Arginine + Fumarate in the cytosol. 2-(Nomega-L-arginino)succinate arginine-lyase (fumarate-forming) (EC 4.3.2.1), encoded by KGM39813.1.
- Citrulline + ATP + L-Aspartate → PPi + AMP + 2 H+ + L-Argininosuccinate in the cytosol. L-Citrulline:L-aspartate ligase (AMP-forming) (EC 6.3.4.5), encoded by KGM42308.1.
- L-Asparagine + H2O → NH3 + L-Aspartate in the cytosol. L-Asparagine amidohydrolase (EC 3.5.1.1, 3.5.1.38), encoded by KGM41488.1.
- ATP + NH3 + L-Aspartate → PPi + AMP + 2 H+ + L-Asparagine in the cytosol. L-Aspartate:ammonia ligase (AMP-forming) (EC 6.3.1.1, 6.3.5.4), no gene assigned.

Genes: KGM41556.1, KGM39397.1, KGM40578.1, KGM39496.1, KGM39813.1, KGM40875.1, KGM39346.1, KGM41617.1, KGM39167.1, KGM42114.1, KGM42411.1, KGM39119.1, KGM39120.1, KGM39805.1, KGM39035.1, KGM41960.1, KGM40570.1, KGM42308.1, KGM41488.1